Organism: Bos taurus
Category: Metabolite Pathway / Metabolic
Propagated by homology from SMP0035453

## Description
A triglyceride (TG, triacylglycerol, TAG, or triacylglyceride) is an ester derived from glycerol and three fatty acids. Triglycerides are the main constituents of body fat in humans and other animals, as well as vegetable fat. They are also present in the blood to enable the bidirectional transference of adipose fat and blood glucose from the liver, and are a major component of human skin oils. (Wikipedia) De novo biosynthesis of triglycerides is also known as the phosphatidic acid pathway, and it is mainly associated with the liver and adipose tissue. All membrane-localized enzymes are coloured dark green in the image. First, dihydroxyacetone phosphate (or glycerone phosphate) from glycolysis is used by the cytosolic enzyme glycerol-3-phosphate dehydrogenase [NAD(+)] to synthesize sn-glycerol 3-phosphate. Second, the mitochondrial outer membrane enzyme glycerol-3-phosphate acyltransferase esterifies an acyl-group to the sn-1 position of sn-glycerol 3-phosphate to form 1-acyl-sn-glycerol 3-phosphate (lysophosphatidic acid or LPA). The next three steps are localized to the endoplasmic reticulum membrane. The enzyme 1-acyl-sn-glycerol-3-phosphate acyltransferase converts LPA into phosphatidic acid (1,2-diacyl-sn-glycerol 3-phosphate) by esterifying an acyl-group to the sn-2 position of the glycerol backbone. Next, magnesium-dependent phosphatidate phosphatase catalyzes the conversion of phosphatidic acid into diacylglycerol. Last, the enzyme diacylglycerol O-acyltransferase synthesizes triacylglycerol from diacylglycerol and a fatty acyl-CoA.

## Reactions among these elements
1. Dihydroxyacetone phosphate + NADH => Glycerol 3-phosphate + NAD; catalyst: Glycerol-3-phosphate dehydrogenase [NAD(+)], cytoplasmic (GPD1)
2. Heneicosanoyl-CoA + Glycerol 3-phosphate => Coenzyme A + LysoPA(21:0/0:0); catalyst: Glycerol-3-phosphate acyltransferase (GNPAT)
3. LysoPA(21:0/0:0) + Eicosanoyl-CoA => Coenzyme A + PA(21:0/20:0); catalyst: 1-Acyl-sn-glycerol-3-phosphate acyltransferase
4. PA(21:0/20:0) + Water => DG(21:0/20:0/0:0) + Phosphate; catalyst: Phosphatidate phosphatase
5. DG(21:0/20:0/0:0) + Anteisoheneicosanoyl-CoA => TG(21:0/20:0/a-21:0) + Coenzyme A; catalyst: Diacylglycerol O-acyltransferase

## Proteins
Glycerol-3-phosphate dehydrogenase [NAD(+)], cytoplasmic (GPD1, Q5EA88)

## Metabolites
Anteisoheneicosanoyl-CoA; Coenzyme A; DG(21:0/20:0/0:0); Dihydroxyacetone phosphate; Eicosanoyl-CoA; Glycerol 3-phosphate; Heneicosanoyl-CoA; Hydrogen Ion; LysoPA(21:0/0:0); NAD; NADH; PA(21:0/20:0); Phosphate; TG(21:0/20:0/a-21:0); Water

## References
PMID 16305752, PMID 16276094, PMID 11860120, PMID 19393038, PMID 11827942, PMID 12077321

Pathway: De Novo Triacylglycerol Biosynthesis TG(21:0/20:0/a-21:0) (SMP0160843, PW162512)